# Carotenoid biosynthesis - Sphingobium sp. WTD-1
KEGG pathway spwt00906
Organism: Sphingobium sp. WTD-1 (Prokaryotes > Bacteria > Alphaproteobacteria > Sphingobium)
Derived from the reference map by orthology, which does not show that the pathway is active here.
Class: Metabolism > Metabolism of terpenoids and polyketides

Lycopene biosynthesis, geranylgeranyl-PP => lycopene (module M00097, complete in this genome)
(1) Geranylgeranyl diphosphate => Prephytoene diphosphate. 2 Geranylgeranyl diphosphate <=> Diphosphate + Prephytoene diphosphate (R02065, EC 2.5.1.32). Catalysed by 15-cis-phytoene synthase: N6H05_01730, N6H05_20455.
(2) Prephytoene diphosphate => 15-cis-Phytoene. Prephytoene diphosphate <=> Diphosphate + 15-cis-Phytoene (R04218, EC 2.5.1.32). Catalysed by 15-cis-phytoene synthase: N6H05_01730, N6H05_20455.
(3) 15-cis-Phytoene => 15,9'-dicis-Phytofluene. Reaction R09653. No gene is listed for this step.
(4) 15,9'-dicis-Phytofluene => 9,15,9'-tricis-zeta-Carotene. Reaction R09654. No gene is listed for this step.
(5) 9,15,9'-tricis-zeta-Carotene => 9,9'-dicis-zeta-Carotene. Reaction R09655. No gene is listed for this step.
(6) 9,9'-dicis-zeta-Carotene => 7,9,9'-tricis-Neurosporene. Reaction R09656. No gene is listed for this step.
(7) 7,9,9'-tricis-Neurosporene => 7,9,7',9'-tetracis-Lycopene. Reaction R09658. No gene is listed for this step.
(8) 7,9,7',9'-tetracis-Lycopene => Lycopene. Reaction R07512. No gene is listed for this step.
(9) From the product of step 2: 15-cis-Phytoene => all-trans-Phytofluene. 15-cis-Phytoene + Acceptor <=> all-trans-Phytofluene + Reduced acceptor (R09692, EC 1.3.99.28, 1.3.99.29, 1.3.99.31). Catalysed by phytoene desaturase: N6H05_01720.
(10) all-trans-Phytofluene => all-trans-zeta-Carotene. all-trans-Phytofluene + Acceptor <=> all-trans-zeta-Carotene + Reduced acceptor (R04787, EC 1.3.99.28, 1.3.99.29, 1.3.99.31). Catalysed by phytoene desaturase: N6H05_01720.
(11) all-trans-zeta-Carotene => all-trans-Neurosporene. all-trans-zeta-Carotene + Reduced acceptor + Oxygen <=> all-trans-Neurosporene + 2 H2O + Acceptor (R04798, EC 1.3.99.26, 1.3.99.28, 1.3.99.31). Catalysed by phytoene desaturase: N6H05_01720.
(12) all-trans-Neurosporene => Lycopene. all-trans-Neurosporene + Reduced acceptor + Oxygen <=> Lycopene + Acceptor + 2 H2O (R04800, EC 1.3.99.26, 1.3.99.31). Catalysed by phytoene desaturase: N6H05_01720.

Zeaxanthin biosynthesis, lycopene => beta-carotene => zeaxanthin (module M01045, complete in this genome)
(1) Lycopene <=> gamma-Carotene (R05341, EC 5.5.1.19). Catalysed by lycopene beta-cyclase: crtY (N6H05_01715).
(2) gamma-Carotene <=> beta-Carotene (R03824, EC 5.5.1.19). Catalysed by lycopene beta-cyclase: crtY.
(3) beta-Carotene => beta-Cryptoxanthin. beta-Carotene + 2 Reduced ferredoxin + H+ + Oxygen <=> beta-Cryptoxanthin + 2 Oxidized ferredoxin + H2O (R07558, EC 1.14.15.24). Catalysed by beta-carotene 3-hydroxylase: N6H05_00315.
(4) beta-Cryptoxanthin => Zeaxanthin. beta-Cryptoxanthin + 2 Reduced ferredoxin + H+ + Oxygen <=> Zeaxanthin + 2 Oxidized ferredoxin + H2O (R07559, EC 1.14.15.24). Catalysed by beta-carotene 3-hydroxylase: N6H05_00315.

Lutein biosynthesis, plants, lycopene => lutein (module M01040, partly present)
(1) Lycopene => delta-Carotene. Reaction R06963. No gene is listed for this step.
(2) delta-Carotene <=> alpha-Carotene (R06962, EC 5.5.1.19). Catalysed by lycopene beta-cyclase: crtY.
(3) alpha-Carotene => Zeinoxanthin. alpha-Carotene + 2 Reduced ferredoxin + H+ + Oxygen <=> Zeinoxanthin + 2 Oxidized ferredoxin + H2O (R07530, EC 1.14.15.24). Catalysed by beta-carotene 3-hydroxylase: N6H05_00315.
(4) Zeinoxanthin => Lutein. Reaction R07531. No gene is listed for this step.

Further reactions
Canthaxanthin => Phoenicoxanthin. Canthaxanthin + 2 Reduced ferredoxin + H+ + Oxygen <=> Phoenicoxanthin + 2 Oxidized ferredoxin + H2O (R07568, EC 1.14.15.24). Catalysed by beta-carotene 3-hydroxylase: N6H05_00315.
Phoenicoxanthin => Astaxanthin. Phoenicoxanthin + 2 Reduced ferredoxin + H+ + Oxygen <=> Astaxanthin + 2 Oxidized ferredoxin + H2O (R07572, EC 1.14.15.24). Catalysed by beta-carotene 3-hydroxylase: N6H05_00315.
Prephytoene diphosphate => 15-cis-Phytoene. Prephytoene diphosphate <=> all-trans-Phytoene + Diphosphate (R07270, EC 2.5.1.32). Catalysed by 15-cis-phytoene synthase: N6H05_01730, N6H05_20455.
all-trans-Neurosporene <=> beta-Zeacarotene (R04801, EC 5.5.1.19). Catalysed by lycopene beta-cyclase: crtY.
beta-Zeacarotene <=> 7,8-Dihydro-beta-carotene (R07856, EC 5.5.1.19). Catalysed by lycopene beta-cyclase: crtY.
alpha-Cryptoxanthin => Lutein. alpha-Cryptoxanthin + 2 Reduced ferredoxin + H+ + Oxygen <=> Lutein + 2 Oxidized ferredoxin + H2O (R07851, EC 1.14.15.24). Catalysed by beta-carotene 3-hydroxylase: N6H05_00315.
Echinenone => 3'-Hydroxyechinenone. Echinenone + 2 Reduced ferredoxin + H+ + Oxygen <=> 3'-Hydroxyechinenone + 2 Oxidized ferredoxin + H2O (R07561, EC 1.14.15.24). Catalysed by beta-carotene 3-hydroxylase: N6H05_00315.
3'-Hydroxyechinenone => Adonixanthin. 3'-Hydroxyechinenone + 2 Reduced ferredoxin + H+ + Oxygen <=> Adonixanthin + 2 Oxidized ferredoxin + H2O (R07569, EC 1.14.15.24). Catalysed by beta-carotene 3-hydroxylase: N6H05_00315.
Echinenone => 3-Hydroxyechinenone. Echinenone + 2 Reduced ferredoxin + H+ + Oxygen <=> 3-Hydroxyechinenone + 2 Oxidized ferredoxin + H2O (R07562, EC 1.14.15.24). Catalysed by beta-carotene 3-hydroxylase: N6H05_00315.
3-Hydroxyechinenone => Adonixanthin. 3-Hydroxyechinenone + 2 Reduced ferredoxin + H+ + Oxygen <=> Adonixanthin + 2 Oxidized ferredoxin + H2O (R07570, EC 1.14.15.24). Catalysed by beta-carotene 3-hydroxylase: N6H05_00315.

Compounds on the reference map, across all species
Geranylgeranyl diphosphate; trans,trans-Farnesyl diphosphate; beta-Carotene; Prephytoene diphosphate; Presqualene diphosphate; all-trans-Phytoene; all-trans-Phytofluene; 15-cis-Phytoene; all-trans-zeta-Carotene; all-trans-Neurosporene; Lycopene; alpha-Carotene; beta-Zeacarotene; gamma-Carotene; Abscisate; Zeaxanthin; Antheraxanthin; Astaxanthin; Canthaxanthin; Capsanthin; Capsorubin; delta-Carotene; Zeinoxanthin; beta-Cryptoxanthin; Echinenone; Lutein; Neoxanthin; Neurosporaxanthin; Torulene; Violaxanthin; Strigol; Phaseic acid; 9'-cis-Neoxanthin; 9-cis-Violaxanthin; Xanthoxin; Xanthoxic acid; Abscisic aldehyde; Abscisic alcohol; 8'-Hydroxyabscisate; 9,9'-dicis-zeta-Carotene; 7,9,7',9'-tetracis-Lycopene; 1'-Hydroxy-gamma-carotene; 1'-Hydroxytorulene; 1'-Hydroxy-gamma-carotene glucoside; 1'-Hydroxy-gamma-carotene glucoside ester; 3,4-Dehydrolycopene; 3,4-Dehydrorhodopin; Anhydrorhodovibrin; Rhodovibrin; Hydroxyspirilloxanthin; Spirilloxanthin; 2-Ketospirilloxanthin; 2,2'-Diketospirilloxanthin; 3,4-Dihydroanhydrorhodovibrin; 3',4'-Dihydrorhodovibrin; 3,4,3',4'-Tetrahydrospirilloxanthin; Chloroxanthin; 3,4-Dihydrospheroidene; Demethylspheroidene; Spheroidene; Hydroxyspheroidene; Spheroidenone; Hydroxyspheroidenone; Chlorobactene; Hydroxychlorobactene; Hydroxychlorobactene glucoside; Hydroxychlorobactene glucoside ester; (2'S)-Deoxymyxol 2'-(2,4-di-O-methyl-alpha-L-fucoside); (3R,2'S)-Myxol 2'-(2,4-di-O-methyl-alpha-L-fucoside); (2'S)-Deoxymyxol 2'-alpha-L-fucoside; (3R,2'S)-Myxol 2'-alpha-L-fucoside; (3S,2'S)-4-Ketomyxol 2'-alpha-L-fucoside; Isorenieratene; 3'-Hydroxyechinenone; 3-Hydroxyechinenone; Phoenicoxanthin; Adonixanthin; Zeaxanthin diglucoside; Abscisic acid glucose ester; Dihydrophaseic acid; alpha-Cryptoxanthin; Thermocryptoxanthin; Thermozeaxanthin; Thermobiszeaxanthin; 4,4'-Diapophytoene; 4,4'-Diaponeurosporene; 4,4'-Diaponeurosporenic acid; Glucosyl-4,4'-diaponeurosporenoate; Staphyloxanthin; Rhodopinal; Rhodopinal glucoside; (2S,2'S)-Oscillol; (2S,2'S)-Oscillol 2,2'-di(alpha-L-fucoside); epsilon-Carotene; R.g.-Keto I; R.g.-Keto III; Thiothece-474; Okenone; Caloxanthin; Nostoxanthin; 7,8-Dihydro-beta-carotene; beta-Isorenieratene; Astaxanthin diester; Strigolactone ABC-rings; 5-Deoxystrigol; 7,9,9'-tricis-Neurosporene; 9,15,9'-tricis-zeta-Carotene; 15,9'-dicis-Phytofluene; 1-Hydroxy-1,2-dihydrolycopene; 4,4'-Diapolycopene; 4,4'-Diapolycopenedial; 4'-Apo-beta,psi-caroten-4'-al; 9-cis-beta-Carotene; 9-cis-10'-Apo-beta-carotenal; Carlactone; 4,4'-Diapolycopene-4,4'-dioate; Dihydroisopentenyldehydrorhodopin; Isopentenyldehydrorhodopin; Dihydrobisanhydrobacterioruberin; 1'-Hydroxy-1',2'-dihydro-beta,psi-caroten-4'-one; Bisanhydrobacterioruberin; Monoanhydrobacterioruberin; Bacterioruberin

Modules complete in this genome
Lycopene biosynthesis, geranylgeranyl-PP => lycopene (M00097)
Zeaxanthin biosynthesis, lycopene => beta-carotene => zeaxanthin (M01045)

Related pathways
Terpenoid backbone biosynthesis
